One subsystem of Path2Models BMID000000141298, a genome-scale metabolic model of Prochlorococcus marinus (strain MIT 9215): 2 reactions and 2 genes.
The model assigns no subsystems; reactions are grouped by the KEGG pathway of their KEGG reaction, so a group may be only a fragment of its pathway. Arrows are two-way because the pipeline did not curate directions.

reaction | equation | compartment | EC | gene rule | PMID
L-tyrosine:2-oxoglutarate aminotransferase | 2-oxoglutarate + L-tyrosine zwitterion <-> 3-(4-hydroxyphenyl)pyruvate + L-glutamate | intracellular | 2.6.1.1, 2.6.1.5, 2.6.1.57, 2.6.1.9 | P9215_07591 or P9215_02041 | -
L-Tyrosine:oxygen oxidoreductase (deaminating) | H(+) + H2O + dioxygen + L-tyrosine zwitterion <-> H(+) + NH4(+) + 3-(4-hydroxyphenyl)pyruvate + hydrogen peroxide | intracellular | 1.4.3.2 | P9215_02041 or P9215_07591 | -

Subsystem: Isoquinoline alkaloid biosynthesis